# Biosynthesis of secondary metabolites - Canis lupus familiaris (dog) (part 2 of 3)
KEGG pathway cfa01110
Organism: Canis lupus familiaris (dog) (Eukaryotes > Animals > Mammals > Carnivora)
Genes are placed on KEGG's reference pathway by orthology. The organism may not use every step.

Further reactions
- Pyruvate <=> Acetyl-CoA. Pyruvate + CoA + NAD+ <=> Acetyl-CoA + CO2 + NADH + H+ (R00209, EC 1.2.1.104). Catalysed by pyruvate dehydrogenase E1 component subunit alpha: PDHA2 (119867228); pyruvate dehydrogenase E1 component subunit beta: PDHB (476574); dihydrolipoyl dehydrogenase: DLD; pyruvate dehydrogenase E2 component (dihydrolipoyllysine-residue acetyltransferase): DLAT (489406).
- Oxaloacetate <=> Phosphoenolpyruvate. GTP + Oxaloacetate <=> GDP + Phosphoenolpyruvate + CO2 (R00431, EC 4.1.1.32). Catalysed by phosphoenolpyruvate carboxykinase (GTP): PCK1 (403560), PCK2 (480255).
- Oxaloacetate <=> Phosphoenolpyruvate. ITP + Oxaloacetate <=> IDP + Phosphoenolpyruvate + CO2 (R00726, EC 4.1.1.32). Catalysed by phosphoenolpyruvate carboxykinase (GTP): PCK1, PCK2.
- Sinapyl alcohol <=> Syringyl lignin (R03919, EC 1.11.1.7). Catalysed by peroxiredoxin 6: PRDX6 (480069).
- 3,4-Dihydroxy-L-phenylalanine <=> Dopamine. 3,4-Dihydroxy-L-phenylalanine <=> Dopamine + CO2 (R02080, EC 4.1.1.28). Catalysed by aromatic-L-amino-acid/L-tryptophan decarboxylase: DDC.
- Dopamine <=> 3,4-Dihydroxyphenylacetaldehyde. Dopamine + H2O + Oxygen <=> 3,4-Dihydroxyphenylacetaldehyde + Ammonia + Hydrogen peroxide (R04300, EC 1.4.3.21, 1.4.3.4). Catalysed by monoamine oxidase: MAOA (403450), MAOB (403451); primary-amine oxidase: AOC3 (480511), AOC2 (490957).
- L-Tyrosine <=> 3-(4-Hydroxyphenyl)pyruvate. L-Tyrosine + H2O + Oxygen <=> 3-(4-Hydroxyphenyl)pyruvate + Ammonia + Hydrogen peroxide (R00729, EC 1.4.3.2). Catalysed by L-amino-acid oxidase: 482436, IL4I1 (484371).
- L-Tyrosine <=> 3,4-Dihydroxy-L-phenylalanine. L-Tyrosine + Oxygen <=> 3,4-Dihydroxy-L-phenylalanine + H2O (R00731, EC 1.14.18.1). Catalysed by tyrosinase: TYR (403405).
- L-Tyrosine <=> 3-(4-Hydroxyphenyl)pyruvate. L-Tyrosine + 2-Oxoglutarate <=> 3-(4-Hydroxyphenyl)pyruvate + L-Glutamate (R00734, EC 2.6.1.1, 2.6.1.5). Catalysed by tyrosine aminotransferase: TAT; aspartate aminotransferase, cytoplasmic: GOT1L1, GOT1; aspartate aminotransferase, mitochondrial: GOT2.
- L-Tyrosine <=> Tyramine. L-Tyrosine <=> Tyramine + CO2 (R00736, EC 4.1.1.28). Catalysed by aromatic-L-amino-acid/L-tryptophan decarboxylase: DDC.
- Tyramine <=> Dopamine. Tyramine + Oxygen + NADH + H+ <=> Dopamine + NAD+ + H2O (R02383, EC 1.14.18.1). Catalysed by tyrosinase: TYR.
- L-Tyrosine <=> 3,4-Dihydroxy-L-phenylalanine. L-Tyrosine + Tetrahydrobiopterin + Oxygen <=> 3,4-Dihydroxy-L-phenylalanine + 4a-Hydroxytetrahydrobiopterin (R07212, EC 1.14.16.2). Catalysed by tyrosine 3-monooxygenase: TH (403444).
- Coniferyl alcohol <=> Guaiacyl lignin (R02596, EC 1.11.1.7). Catalysed by peroxiredoxin 6: PRDX6.
- 4-Coumaryl alcohol <=> p-Hydroxyphenyl lignin (R04007, EC 1.11.1.7). Catalysed by peroxiredoxin 6: PRDX6.
- Dimethylallyl diphosphate <=> tRNA containing 6-isopentenyladenosine. Dimethylallyl diphosphate + tRNA adenine <=> Diphosphate + tRNA containing 6-isopentenyladenosine (R01122, EC 2.5.1.75). Catalysed by tRNA dimethylallyltransferase: TRIT1 (475320).
- Menaquinone <=> Menaquinol. Menaquinone + H+ + NADH <=> Menaquinol + NAD+ (R02964, EC 1.6.5.2). Catalysed by NAD(P)H dehydrogenase (quinone): NQO1 (610935).
- Menaquinol <=> 2,3-Epoxymenaquinone. 2,3-Epoxymenaquinone + Gla protein + H2O <=> Menaquinol + Gla protein precursor + CO2 + Oxygen (R09991, EC 4.1.1.90). Catalysed by vitamin K-dependent gamma-carboxylase: GGCX (475769).
- Menaquinone <=> 2,3-Epoxymenaquinone. 2,3-Epoxymenaquinone + Dithiothreitol <=> Menaquinone + Oxidized dithiothreitol + H2O (R09992, EC 1.17.4.4). Catalysed by vitamin-K-epoxide reductase (warfarin-sensitive): VKORC1 (479775), VKORC1L1 (606915).
- Phylloquinol <=> Phylloquinone. Phylloquinone + NADH + H+ <=> Phylloquinol + NAD+ (R03816, EC 1.6.5.2). Catalysed by NAD(P)H dehydrogenase (quinone): NQO1.
- Phylloquinone <=> Vitamin K1 epoxide. Phylloquinone + Oxidized dithiothreitol + H2O <=> Vitamin K1 epoxide + Dithiothreitol (R03511, EC 1.17.4.4). Catalysed by vitamin-K-epoxide reductase (warfarin-sensitive): VKORC1, VKORC1L1.
- Phylloquinol <=> Vitamin K1 epoxide. Gla protein + Vitamin K1 epoxide + H2O <=> Gla protein precursor + Phylloquinol + CO2 + Oxygen (R05144, EC 4.1.1.90). Catalysed by vitamin K-dependent gamma-carboxylase: GGCX.
- L-Histidine <=> Histamine. L-Histidine <=> Histamine + CO2 (R01167, EC 4.1.1.22). Catalysed by histidine decarboxylase: HDC (487551).
- 2-Oxoglutarate <=> Succinyl-CoA. 2-Oxoglutarate + CoA + NAD+ <=> Succinyl-CoA + CO2 + NADH + H+ (R08549, EC 1.2.1.105). Catalysed by 2-oxoglutarate dehydrogenase E1 component: OGDH (475499), OGDHL (477748); dihydrolipoyl dehydrogenase: DLD; 2-oxoglutarate dehydrogenase E2 component (dihydrolipoamide succinyltransferase): DLST (100856446).
- L-Glutamate <=> L-Glutamyl 5-phosphate. ATP + L-Glutamate <=> ADP + L-Glutamyl 5-phosphate (R00239, EC 2.7.2.11). Catalysed by delta-1-pyrroline-5-carboxylate synthetase: ALDH18A1 (477781).
- L-Glutamate <=> N-Acetyl-L-glutamate. Acetyl-CoA + L-Glutamate <=> CoA + N-Acetyl-L-glutamate (R00259, EC 2.3.1.1). Catalysed by N-acetylglutamate synthase: NAGS (490943).
- Uroporphyrinogen I <=> Coproporphyrinogen I. Uroporphyrinogen I <=> Coproporphyrinogen I + 4 CO2 (R04972, EC 4.1.1.37). Catalysed by uroporphyrinogen decarboxylase: UROD.
- Coproporphyrinogen III <=> Coproporphyrin III. Coproporphyrinogen III + 3 Oxygen <=> Coproporphyrin III + 3 Hydrogen peroxide (R04178, EC 1.3.3.15). Catalysed by protoporphyrinogen/coproporphyrinogen III oxidase: PPOX.
- Heme <=> Biliverdin. Heme + 3 [Reduced NADPH---hemoprotein reductase] + 3 Oxygen <=> Biliverdin + CO + Fe2+ + 3 [Oxidized NADPH---hemoprotein reductase] + 3 H2O (R00311, EC 1.14.14.18). Catalysed by heme oxygenase 1: HMOX1 (442987); heme oxygenase 2: HMOX2 (479864).
- Heme <=> Heme O. Heme + H2O + trans,trans-Farnesyl diphosphate <=> Heme O + Diphosphate (R07411, EC 2.5.1.141). Catalysed by heme o synthase: COX10 (489515).
- Heme O <=> Heme A. Heme O + H2O + 2 Acceptor <=> Heme A + 2 Reduced acceptor (R07412, EC 1.17.99.9). Catalysed by heme a synthase: COX15 (477792).
- 3-Phospho-D-glycerate <=> 3-Phospho-D-glyceroyl phosphate. ATP + 3-Phospho-D-glycerate <=> ADP + 3-Phospho-D-glyceroyl phosphate (R01512, EC 2.7.2.3). Catalysed by phosphoglycerate kinase: PGK2 (474933), PGK1 (480964).
- 3-Phospho-D-glycerate <=> 3-Phosphonooxypyruvate. 3-Phospho-D-glycerate + NAD+ <=> 3-Phosphonooxypyruvate + NADH + H+ (R01513, EC 1.1.1.95). Catalysed by D-3-phosphoglycerate dehydrogenase / 2-oxoglutarate reductase: PHGDH (607890).
- L-Serine <=> Pyruvate. L-Serine <=> Pyruvate + Ammonia (R00220, EC 4.3.1.17, 4.3.1.19). Catalysed by L-serine/L-threonine ammonia-lyase: SDS (486281), SDSL (486282).
- L-Serine <=> O-Phospho-L-serine. O-Phospho-L-serine + H2O <=> L-Serine + Orthophosphate (R00582, EC 3.1.3.3). Catalysed by phosphoserine phosphatase: PSPH (489783).
- O-Phospho-L-serine <=> 3-Phosphonooxypyruvate. O-Phospho-L-serine + 2-Oxoglutarate <=> 3-Phosphonooxypyruvate + L-Glutamate (R04173, EC 2.6.1.52). Catalysed by phosphoserine aminotransferase: PSAT1 (476318).
- L-Serine <=> L-Cysteine. L-Serine + Hydrogen sulfide <=> L-Cysteine + H2O (R00891, EC 4.2.1.22). Catalysed by cystathionine beta-synthase: CBS (611071).
- L-Serine <=> L-Cystathionine. L-Serine + L-Homocysteine <=> L-Cystathionine + H2O (R01290, EC 4.2.1.22). Catalysed by cystathionine beta-synthase: CBS.
- L-Cystathionine <=> L-Cysteine. L-Cystathionine + H2O <=> L-Cysteine + Ammonia + 2-Oxobutanoate (R01001, EC 4.4.1.1). Catalysed by cystathionine gamma-lyase: CTH (479991).
- L-Cystathionine <=> L-Homocysteine. L-Cystathionine + H2O <=> L-Homocysteine + Ammonia + Pyruvate (R01286, EC 4.4.1.13). Catalysed by kynurenine---oxoglutarate transaminase / cysteine-S-conjugate beta-lyase / glutamine---phenylpyruvate transaminase: KYAT3 (479959), KYAT1 (491310).
- L-Homocysteine <=> L-Methionine. 5-Methyltetrahydrofolate + L-Homocysteine <=> Tetrahydrofolate + L-Methionine (R00946, EC 2.1.1.13). Catalysed by 5-methyltetrahydrofolate--homocysteine methyltransferase: MTR (479190).
- 2-Oxo-5-methylthiopentanoic acid <=> Homomethionine. 2-Oxo-5-methylthiopentanoic acid + L-Amino acid <=> Homomethionine + 2-Oxo acid (R08622, EC 2.6.1.-). Catalysed by branched-chain amino acid aminotransferase: BCAT2, BCAT1.
- L-Homocysteine <=> L-Methionine. Betaine + L-Homocysteine <=> N,N-Dimethylglycine + L-Methionine (R02821, EC 2.1.1.5). Catalysed by betaine-homocysteine S-methyltransferase: BHMT (479171).
- L-Homocysteine <=> L-Methionine. S-Methyl-L-methionine + L-Homocysteine <=> 2 L-Methionine (R11063, EC 2.1.1.10). Catalysed by homocysteine S-methyltransferase: BHMT2 (488934).
- D-Glycerate <=> 2-Phospho-D-glycerate. D-Glycerate + ATP <=> 2-Phospho-D-glycerate + ADP (R08572, EC 2.7.1.165). Catalysed by glycerate 2-kinase: GLYCTK (484738).
- 2-Phospho-D-glycerate <=> Phosphoenolpyruvate. 2-Phospho-D-glycerate <=> Phosphoenolpyruvate + H2O (R00658, EC 4.2.1.11). Catalysed by enolase 1/2/3: ENO2 (100856683), ENO3 (479469), ENO1 (479597); enolase 4: ENO4 (477832).
- 2-Phospho-D-glycerate <=> 3-Phospho-D-glycerate (R01518, EC 5.4.2.11). Catalysed by 2,3-bisphosphoglycerate-dependent phosphoglycerate mutase: PGAM2 (475495), PGAM1 (477786); bisphosphoglycerate/phosphoglycerate mutase: BPGM (482704).
- Ammonia <=> L-Glutamine. L-Glutamine + H2O <=> L-Glutamate + Ammonia (R00256, EC 3.5.1.2, 6.3.5.5). Catalysed by glutaminase: GLS2 (100686499), GLS (488448); carbamoyl-phosphate synthase / aspartate carbamoyltransferase / dihydroorotase: CAD.
- L-Proline <=> (S)-1-Pyrroline-5-carboxylate. L-Proline + NAD+ <=> (S)-1-Pyrroline-5-carboxylate + NADH + H+ (R01248, EC 1.5.1.2). Catalysed by pyrroline-5-carboxylate reductase: PYCR2 (480112), PYCR3 (482079), PYCR1 (483372).
- L-Proline <=> (S)-1-Pyrroline-5-carboxylate. L-Proline + NADP+ <=> (S)-1-Pyrroline-5-carboxylate + NADPH + H+ (R01251, EC 1.5.1.2). Catalysed by pyrroline-5-carboxylate reductase: PYCR2, PYCR3, PYCR1.
- L-Proline <=> (S)-1-Pyrroline-5-carboxylate. L-Proline + Quinone <=> (S)-1-Pyrroline-5-carboxylate + Hydroquinone (R01253, EC 1.5.5.2). Catalysed by proline dehydrogenase: 477562.
- ATP + Glycerol <=> ADP + sn-Glycerol 3-phosphate (R00847, EC 2.7.1.30). Catalysed by glycerol kinase: GK2 (478448), GK (480872).
- ATP + Glycerone <=> ADP + Glycerone phosphate (R01011, EC 2.7.1.29). Catalysed by triose/dihydroxyacetone kinase / FAD-AMP lyase (cyclizing): TKFC (483800).
- ADP <=> ATP. ATP + H2O <=> ADP + Orthophosphate (R00086, EC 3.6.1.15, 3.6.1.5). Catalysed by apyrase: ENTPD8 (100688937), ENTPD3 (485604), ENTPD1 (486810); nucleoside-triphosphatase: NTPCR (607237).
- ATP + 1-Acylglycerol <=> ADP + 1-Acyl-sn-glycerol 3-phosphate (R02757, EC 2.7.1.94). Catalysed by acylglycerol kinase: AGK (482764).
- Links 1-Acylglycerol and Glycerol. 1-Acylglycerol + H2O <=> Glycerol + Fatty acid (R01351, EC 3.1.1.23). Catalysed by acylglycerol lipase: MGLL (476511); abhydrolase domain-containing protein 16A: ABHD16A (474845).
- Links Glycerol and D-Glyceraldehyde. Glycerol + NAD+ <=> D-Glyceraldehyde + NADH + H+ (R01036, EC 1.1.1.21). Catalysed by aldehyde reductase: AKR1B1 (607537).
- Links D-Glyceraldehyde and D-Glycerate. D-Glyceraldehyde + NAD+ + H2O <=> D-Glycerate + NADH + H+ (R01752, EC 1.2.1.3). Catalysed by aldehyde dehydrogenase (NAD+): ALDH3A2, ALDH1B1, ALDH16A1, ALDH2; aldehyde dehydrogenase family 9 member A1: ALDH9A1; aldehyde dehydrogenase family 7 member A1: ALDH7A1.
- Links Glycerol and Triacylglycerol. Glycerol + Fatty acid <=> Triacylglycerol (R01350, EC 3.1.1.34). Catalysed by lipoprotein lipase: LPL (403626).
- Links Triacylglycerol and 1,2-Diacyl-sn-glycerol. Triacylglycerol + H2O <=> 1,2-Diacyl-sn-glycerol + Fatty acid (R02250, EC 3.1.1.3). Catalysed by bile salt-stimulated lipase: CEL (491280); patatin-like phospholipase domain-containing protein 3: PNPLA3 (609368); pancreatic triacylglycerol lipase: PNLIP (477830); pancreatic lipase-related protein 1: PNLIPRP1 (404010); pancreatic lipase-related protein 2: PNLIPRP2 (486903); pancreatic lipase-related protein 3: PNLIPRP3 (610501); gastric triacylglycerol lipase: LIPF (403867); patatin-like phospholipase domain-containing protein 2: PNPLA2 (611403); hepatic triacylglycerol lipase: LIPC (478320); endothelial lipase: LIPG (609249).
- 1,2-Diacyl-sn-glycerol <=> Phosphatidate. Phosphatidate + H2O <=> 1,2-Diacyl-sn-glycerol + Orthophosphate (R02239, EC 3.1.3.4). Catalysed by phospholipid phosphatase: PLPP2 (100856443), PLPP3 (479557), PLPP1 (607962); phosphatidate phosphatase LPIN: LPIN1 (475670), LPIN3 (485876), LPIN2 (607640); diacylglycerol diphosphate phosphatase / phosphatidate phosphatase: PLPP5 (475585), PLPP4 (477846).
- Phosphatidylserine <=> Phosphatidylethanolamine. Phosphatidylserine <=> Phosphatidylethanolamine + CO2 (R02055, EC 4.1.1.65). Catalysed by phosphatidylserine decarboxylase: PISD (477544).
- Phosphatidylethanolamine <=> Phosphatidate. Phosphatidylethanolamine + H2O <=> Ethanolamine + Phosphatidate (R02051, EC 3.1.4.4). Catalysed by phospholipase D1/2: PLD2 (479473), PLD1 (488167); phospholipase D3/4: PLD3 (484502), PLD4 (612697).
- Phosphatidate <=> CDP-diacylglycerol. CTP + Phosphatidate <=> Diphosphate + CDP-diacylglycerol (R01799, EC 2.7.7.41). Catalysed by phosphatidate cytidylyltransferase: CDS2 (485780), CDS1 (487840).
- Phosphatidylcholine <=> Phosphatidate. Phosphatidylcholine + H2O <=> Phosphatidate + Choline (R01310, EC 3.1.4.4). Catalysed by phospholipase D1/2: PLD2, PLD1; phospholipase D3/4: PLD3, PLD4.
- Phosphatidate <=> 1-Acyl-sn-glycerol 3-phosphate. Phosphatidate + CoA <=> 1-Acyl-sn-glycerol 3-phosphate + Acyl-CoA (R02241, EC 2.3.1.51). Catalysed by lysophosphatidate acyltransferase: AGPAT1 (474857), AGPAT2 (491249); lysocardiolipin and lysophospholipid acyltransferase: LCLAT1 (483023); lysophospholipid acyltransferase 1/2: MBOAT2 (475658), MBOAT1 (488238); lysophosphatidic acid acyltransferase / lysophosphatidylinositol acyltransferase: AGPAT3 (100687022), AGPAT4 (612306); lysophosphatidiate acyltransferase: AGPAT5 (100684122).
- 1,2-Diacyl-sn-glycerol <=> Phosphatidate. ATP + 1,2-Diacyl-sn-glycerol <=> ADP + Phosphatidate (R02240, EC 2.7.1.107). Catalysed by diacylglycerol kinase (ATP): DGKA (100855691), DGKH (476932), DGKB (482328), DGKI (482709), DGKZ (483635), DGKD (486167), DGKG (488115), DGKQ (488867), DGKE (491102), DGKK (491884).
- Links Triacylglycerol and 1,2-Diacyl-sn-glycerol. Triacylglycerol + CoA <=> 1,2-Diacyl-sn-glycerol + Acyl-CoA (R02251, EC 2.3.1.20). Catalysed by diacylglycerol O-acyltransferase 1: DGAT1 (482093); diacylglycerol O-acyltransferase 2: DGAT2 (485185); 2-acylglycerol O-acyltransferase 3: MOGAT3 (608245).
- Phosphatidylcholine <=> (9Z,12Z,15Z)-Octadecatrienoic acid. Phosphatidylcholine + H2O <=> 1-Acyl-sn-glycero-3-phosphocholine + (9Z,12Z,15Z)-Octadecatrienoic acid (R07859, EC 3.1.1.4). Catalysed by secretory phospholipase A2: PLA2G2C (102151235), PLA2G1B (404011), PLA2G5 (478207), PLA2G12A (478514), PLA2G3 (486361), PLA2G2F (487397), PLA2G2D (487398), PLA2G2E (487399), PLA2G12B (489045), PLA2G10 (489997); phospholipase B1, membrane-associated: PLB1 (611194); cytosolic phospholipase A2: PLA2G4A (480048), PLA2G4B (487512), PLA2G4E (487514), PLA2G4F (487515), PLA2G4D (608811); calcium-independent phospholipase A2: PLA2G6 (481256); HRAS-like suppressor 3: PLAAT3 (476045).
- Phosphatidylcholine <=> (9Z,12Z,15Z)-Octadecatrienoic acid. Phosphatidylcholine + H2O <=> 2-Acyl-sn-glycero-3-phosphocholine + (9Z,12Z,15Z)-Octadecatrienoic acid (R07860, EC 3.1.1.32). Catalysed by HRAS-like suppressor 3: PLAAT3.
- Phosphatidylethanolamine <=> 1,2-Diacyl-sn-glycerol. Phosphatidylethanolamine + H2O <=> 1,2-Diacyl-sn-glycerol + Ethanolamine phosphate (R02052, EC 3.1.4.62). Catalysed by sphingomyelin synthase / ceramide phosphoethanolamine synthase / phosphatidylethanolamine phospholipase C: SGMS1 (477582), SGMS2 (478505); ceramide phosphoethanolamine synthase / phosphatidylethanolamine phospholipase C: SAMD8 (489056).
- Phosphatidylethanolamine <=> Phosphatidyl-N-methylethanolamine. S-Adenosyl-L-methionine + Phosphatidylethanolamine <=> S-Adenosyl-L-homocysteine + Phosphatidyl-N-methylethanolamine (R02056, EC 2.1.1.17). Catalysed by phosphatidylethanolamine/phosphatidyl-N-methylethanolamine N-methyltransferase: PEMT (479526).
- Phosphatidyl-N-methylethanolamine <=> Phosphatidyl-N-dimethylethanolamine. S-Adenosyl-L-methionine + Phosphatidyl-N-methylethanolamine <=> S-Adenosyl-L-homocysteine + Phosphatidyl-N-dimethylethanolamine (R03424, EC 2.1.1.71). Catalysed by phosphatidylethanolamine/phosphatidyl-N-methylethanolamine N-methyltransferase: PEMT.
- Phosphatidyl-N-dimethylethanolamine <=> Phosphatidylcholine. S-Adenosyl-L-methionine + Phosphatidyl-N-dimethylethanolamine <=> S-Adenosyl-L-homocysteine + Phosphatidylcholine (R01320, EC 2.1.1.71). Catalysed by phosphatidylethanolamine/phosphatidyl-N-methylethanolamine N-methyltransferase: PEMT.
- Phosphatidylethanolamine <=> 1,2-Diacyl-sn-glycerol. CDP-ethanolamine + 1,2-Diacyl-sn-glycerol <=> CMP + Phosphatidylethanolamine (R02057, EC 2.7.8.1). Catalysed by ethanolaminephosphotransferase: SELENOI (100302747); choline/ethanolamine phosphotransferase: CEPT1 (612948).
- Phosphatidylserine <=> Phosphatidylethanolamine. Phosphatidylethanolamine + L-Serine <=> Phosphatidylserine + Ethanolamine (R07376, EC 2.7.8.29). Catalysed by phosphatidylserine synthase 2: PTDSS2 (483401).
- ADP <=> ATP. ATP + NDP <=> ADP + Nucleoside triphosphate (R00331, EC 2.7.4.6). Catalysed by nucleoside-diphosphate kinase: NME7 (100686107), NME3 (100856596), 102154109, 102155863, 102156116, NME6 (476638), NME1 (480558), NME2 (480559), 483943, NME4 (611514); adenylate/nucleoside-diphosphate kinase: AK9 (475022).
- L-Ornithine <=> L-Glutamate 5-semialdehyde. L-Ornithine + 2-Oxoglutarate <=> L-Glutamate 5-semialdehyde + L-Glutamate (R00667, EC 2.6.1.13). Catalysed by ornithine--oxo-acid transaminase: OAT (477858).
- L-Glutamate 5-semialdehyde <=> L-Glutamyl 5-phosphate. L-Glutamate 5-semialdehyde + Orthophosphate + NADP+ <=> L-Glutamyl 5-phosphate + NADPH + H+ (R03313, EC 1.2.1.41). Catalysed by delta-1-pyrroline-5-carboxylate synthetase: ALDH18A1.
- L-Ornithine <=> Putrescine. L-Ornithine <=> Putrescine + CO2 (R00670, EC 4.1.1.17). Catalysed by ornithine decarboxylase: ODC1 (475666).
- N-Methylputrescine <=> 1-Methylpyrrolinium. N-Methylputrescine + Oxygen + H+ <=> 1-Methylpyrrolinium + Hydrogen peroxide + Ammonia (R04027, EC 1.4.3.21). Catalysed by primary-amine oxidase: AOC3, AOC2.
- S-Adenosylmethioninamine + Putrescine <=> Spermidine. S-Adenosylmethioninamine + Putrescine <=> 5'-Methylthioadenosine + Spermidine (R01920, EC 2.5.1.16). Catalysed by spermidine synthase: SRM (608702).
- sn-Glycerol 3-phosphate <=> Glycerone phosphate. sn-Glycerol 3-phosphate + NAD+ <=> Glycerone phosphate + NADH + H+ (R00842, EC 1.1.1.8). Catalysed by glycerol-3-phosphate dehydrogenase (NAD+): GPD1L (485626), GPD1 (607942).
- sn-Glycerol 3-phosphate <=> Glycerone phosphate. sn-Glycerol 3-phosphate + FAD <=> Glycerone phosphate + FADH2 (R00848, EC 1.1.5.3). Catalysed by glycerol-3-phosphate dehydrogenase: GPD2 (478755).
- sn-Glycerol 3-phosphate <=> 1-Acyl-sn-glycerol 3-phosphate. sn-Glycerol 3-phosphate + Acyl-CoA <=> 1-Acyl-sn-glycerol 3-phosphate + CoA (R00851, EC 2.3.1.15). Catalysed by glycerol-3-phosphate O-acyltransferase 1/2: GPAT2 (100856013), GPAM (486890); glycerol-3-phosphate O-acyltransferase 3/4: GPAT3 (478460).
- D-Ribulose 5-phosphate <=> D-Xylulose 5-phosphate (R01529, EC 5.1.3.1). Catalysed by ribulose-phosphate 3-epimerase: RPE (478893).
- 4-Hydroxy-3-polyprenylbenzoate <=> 3,4-Dihydroxy-5-polyprenylbenzoate. 4-Hydroxy-3-polyprenylbenzoate + 2 Reduced [2Fe-2S] ferredoxin + Oxygen + 2 H+ <=> 3,4-Dihydroxy-5-polyprenylbenzoate + 2 Oxidized [2Fe-2S] ferredoxin + H2O (R08770, EC 1.14.15.45). Catalysed by 4-hydroxy-3-polyprenylbenzoate 5-hydroxylase / 2-methoxy-6-polyprenylphenol 4-hydroxylase: COQ6 (490778).
- 3,4-Dihydroxy-5-polyprenylbenzoate <=> 3-Methoxy-4-hydroxy-5-polyprenylbenzoate. 3,4-Dihydroxy-5-polyprenylbenzoate + S-Adenosyl-L-methionine <=> 3-Methoxy-4-hydroxy-5-polyprenylbenzoate + S-Adenosyl-L-homocysteine (R08771, EC 2.1.1.114). Catalysed by polyprenyldihydroxybenzoate methyltransferase / 3-demethylubiquinol 3-O-methyltransferase: COQ3 (475004).
- 3-Methoxy-4-hydroxy-5-polyprenylbenzoate <=> 2-Polyprenyl-6-methoxyphenol. 3-Methoxy-4-hydroxy-5-polyprenylbenzoate <=> 2-Polyprenyl-6-methoxyphenol + CO2 (R08772, EC 4.1.1.130). Catalysed by 4-hydroxy-3-methoxy-5-polyprenylbenzoate decarboxylase: COQ4 (609040).
- 2-Polyprenyl-6-methoxyphenol <=> 2-Polyprenyl-6-methoxy-1,4-benzoquinone. 2-Polyprenyl-6-methoxyphenol + Oxygen <=> 2-Polyprenyl-6-methoxy-1,4-benzoquinone + H2O (R08773, EC 1.14.13.-). Catalysed by 4-hydroxy-3-polyprenylbenzoate 5-hydroxylase / 2-methoxy-6-polyprenylphenol 4-hydroxylase: COQ6.
- 2-Polyprenyl-6-methoxy-1,4-benzoquinone <=> 2-Polyprenyl-3-methyl-6-methoxy-1,4-benzoquinone. 2-Polyprenyl-6-methoxy-1,4-benzoquinone + S-Adenosyl-L-methionine <=> 2-Polyprenyl-3-methyl-6-methoxy-1,4-benzoquinone + S-Adenosyl-L-homocysteine (R08774). Catalysed by 2-methoxy-6-polyprenyl-1,4-benzoquinol methylase: COQ5.
- 2-Polyprenyl-3-methyl-6-methoxy-1,4-benzoquinone <=> 2-Polyprenyl-3-methyl-5-hydroxy-6-methoxy-1,4-benzoquinone. 2-Polyprenyl-3-methyl-6-methoxy-1,4-benzoquinone + Reduced acceptor + Oxygen <=> 2-Polyprenyl-3-methyl-5-hydroxy-6-methoxy-1,4-benzoquinone + Acceptor + H2O (R08775, EC 1.14.13.-). Catalysed by 3-demethoxyubiquinol 3-hydroxylase: COQ7.
- 2-Polyprenyl-3-methyl-5-hydroxy-6-methoxy-1,4-benzoquinone <=> Ubiquinone. 2-Polyprenyl-3-methyl-5-hydroxy-6-methoxy-1,4-benzoquinone + S-Adenosyl-L-methionine <=> Ubiquinone + S-Adenosyl-L-homocysteine (R08781, EC 2.1.1.64). Catalysed by polyprenyldihydroxybenzoate methyltransferase / 3-demethylubiquinol 3-O-methyltransferase: COQ3.
- 2-Polyprenyl-3-methyl-6-methoxy-1,4-benzoquinone <=> 2-Polyprenyl-3-methyl-5-hydroxy-6-methoxy-1,4-benzoquinone. 2-Polyprenyl-3-methyl-6-methoxy-1,4-benzoquinone + NADH + Oxygen <=> 2-Polyprenyl-3-methyl-5-hydroxy-6-methoxy-1,4-benzoquinone + NAD+ + H2O (R13408, EC 1.14.13.253). Catalysed by 3-demethoxyubiquinone 3-hydroxylase (NADH): COQ7.
- D-Fructose 6-phosphate <=> D-Fructose 1,6-bisphosphate. ATP + D-Fructose 6-phosphate <=> ADP + D-Fructose 1,6-bisphosphate (R00756, EC 2.7.1.11). Catalysed by 6-phosphofructokinase 1: PFKM (403849), PFKP (478019), PFKL (487797).
- D-Fructose 1,6-bisphosphate <=> Glycerone phosphate + D-Glyceraldehyde 3-phosphate (R01068, EC 4.1.2.13). Catalysed by fructose-bisphosphate aldolase, class I: ALDOB (474787), ALDOA (479787), ALDOC (480622), 482320.
- D-Glyceraldehyde 3-phosphate <=> Glycerone phosphate (R01015, EC 5.3.1.1). Catalysed by triosephosphate isomerase (TIM): TPI1 (477711).
- D-Glyceraldehyde 3-phosphate <=> 3-Phospho-D-glyceroyl phosphate. D-Glyceraldehyde 3-phosphate + Orthophosphate + NAD+ <=> 3-Phospho-D-glyceroyl phosphate + NADH + H+ (R01061, EC 1.2.1.12). Catalysed by glyceraldehyde 3-phosphate dehydrogenase (phosphorylating): 100683724, 100685666, 100688969, 102151775, 102152592, 102154094, 106558049, 106558132, 106558345, 106559470, 106559694, 106560188, 111089999, 111094513, GAPDH (403755), 477441, 481849, 610338; glyceraldehyde-3-phosphate dehydrogenase (phosphorylating), spermatogenic: GAPDHS (476483).
- D-Glyceraldehyde 3-phosphate + D-Fructose 6-phosphate <=> D-Erythrose 4-phosphate + D-Xylulose 5-phosphate. D-Fructose 6-phosphate + D-Glyceraldehyde 3-phosphate <=> D-Erythrose 4-phosphate + D-Xylulose 5-phosphate (R01067, EC 2.2.1.1). Catalysed by transketolase: TKT (476588), TKTL1 (481083).
- D-Glyceraldehyde 3-phosphate + Sedoheptulose 7-phosphate <=> D-Xylulose 5-phosphate + D-Ribose 5-phosphate. Sedoheptulose 7-phosphate + D-Glyceraldehyde 3-phosphate <=> D-Ribose 5-phosphate + D-Xylulose 5-phosphate (R01641, EC 2.2.1.1). Catalysed by transketolase: TKT, TKTL1.
- D-Ribose 5-phosphate <=> 5-Phospho-alpha-D-ribose 1-diphosphate. ATP + D-Ribose 5-phosphate <=> AMP + 5-Phospho-alpha-D-ribose 1-diphosphate (R01049, EC 2.7.6.1). Catalysed by ribose-phosphate pyrophosphokinase: PRPS1L1 (100686175), 106558085, PRPS2 (476855), PRPS1 (481011), 611563.
- D-Ribose 5-phosphate <=> D-Ribulose 5-phosphate (R01056, EC 5.3.1.6). Catalysed by ribose 5-phosphate isomerase A: RPIA (100856455).
- D-Glyceraldehyde 3-phosphate + Sedoheptulose 7-phosphate <=> D-Erythrose 4-phosphate + D-Fructose 6-phosphate. Sedoheptulose 7-phosphate + D-Glyceraldehyde 3-phosphate <=> D-Erythrose 4-phosphate + D-Fructose 6-phosphate (R08575, EC 2.2.1.2). Catalysed by transaldolase: TALDO1 (100855463).
- D-Fructose 6-phosphate <=> D-Fructose 1,6-bisphosphate. D-Fructose 1,6-bisphosphate + H2O <=> D-Fructose 6-phosphate + Orthophosphate (R00762, EC 3.1.3.11). Catalysed by fructose-1,6-bisphosphatase I: FBP1 (476299), FBP2 (476300).
- L-2-Aminoadipate <=> 2-Oxoadipate. L-2-Aminoadipate + 2-Oxoglutarate <=> 2-Oxoadipate + L-Glutamate (R01939, EC 2.6.1.39). Catalysed by kynurenine/2-aminoadipate aminotransferase: AADAT (486059).
- 2-Oxoadipate <=> Glutaryl-CoA. 2-Oxoadipate + CoA + NAD+ <=> Glutaryl-CoA + CO2 + NADH + H+ (R01933, EC 1.2.1.-). Catalysed by dihydrolipoyl dehydrogenase: DLD; 2-oxoglutarate dehydrogenase E2 component (dihydrolipoamide succinyltransferase): DLST; 2-oxoadipate dehydrogenase E1 component: DHTKD1 (478008).
